Transport, Inner Membrane in Pseudomonas fulva 12-X
Subsystem of KBase model GCF_000213805.1, a genome-scale metabolic model of Pseudomonas fulva 12-X. It holds 45 reactions and 80 genes.
The model file names no subsystems; reactions are grouped by the subsystem or pathway that their identifiers have in BiGG, VMH, KEGG or MetaCyc, so a group may be only a fragment of its pathway.

reaction | equation | compartment | EC | gene rule | PMID
rxn05569_c0: D-glucosamine transport via PEP:Pyr PTS | Phosphoenolpyruvate [cytosol] + GLUM [extracellular space] <-> Pyruvate [cytosol] + D-Glucosamine phosphate [cytosol] | several | - | PSEFU_RS03020 and PSEFU_RS10930 | -
rxn05560_c0: D-fructose transport via PEP:Pyr PTS | Phosphoenolpyruvate [cytosol] + D-Fructose [extracellular space] <-> Pyruvate [cytosol] + D-fructose-1-phosphate [cytosol] | several | - | PSEFU_RS03030 and PSEFU_RS10930 and PSEFU_RS03020 | -
rxn05617_c0: mannitol transport via PEP:Pyr PTS | Phosphoenolpyruvate [cytosol] + D-Mannitol [extracellular space] <-> Pyruvate [cytosol] + D-mannitol-1-phosphate [cytosol] | several | - | PSEFU_RS10930 and PSEFU_RS03020 | -
rxn05607_c0: maltose transport via PEP:Pyr PTS | Phosphoenolpyruvate [cytosol] + Maltose [extracellular space] <-> Pyruvate [cytosol] + maltose-6-phosphate [cytosol] | several | - | PSEFU_RS10325 or (PSEFU_RS10930 and PSEFU_RS03020) | -
rxn05655_c0: sucrose transport via PEP:Pyr PTS | Phosphoenolpyruvate [cytosol] + Sucrose [extracellular space] <-> Pyruvate [cytosol] + 6-Phosphosucrose [cytosol] | several | - | PSEFU_RS10930 and PSEFU_RS03020 | -
rxn05567_c0: Galactitol transport via PEP:Pyr PTS | Phosphoenolpyruvate [cytosol] + Dulcose [extracellular space] <-> Pyruvate [cytosol] + Galactitol 1-phosphate [cytosol] | several | - | PSEFU_RS10930 and PSEFU_RS03020 | -
rxn05485_c0: N-Acetyl-D-glucosamine transport via PEP:Pyr PTS | Phosphoenolpyruvate [cytosol] + N-Acetyl-D-glucosamine [extracellular space] <-> Pyruvate [cytosol] + N-Acetyl-D-glucosamine 6-phosphate [cytosol] | several | - | PSEFU_RS03020 and PSEFU_RS10930 | -
rxn05501_c0: arbutin transport via PEP:Pyr PTS | Phosphoenolpyruvate [cytosol] + Ursin [extracellular space] <-> Pyruvate [cytosol] + Arbutin-6P [cytosol] | several | - | PSEFU_RS03020 and PSEFU_RS10930 | -
rxn10184_c0: D-sorbitol transport via PEP:Pyr PTS | Phosphoenolpyruvate [cytosol] + Sorbitol [extracellular space] <-> Pyruvate [cytosol] + Sorbitol 6-phosphate [cytosol] | several | - | PSEFU_RS10930 and PSEFU_RS03020 | -
rxn05610_c0: D-mannose transport via PEP:Pyr PTS | Phosphoenolpyruvate [cytosol] + D-Mannose [extracellular space] <-> Pyruvate [cytosol] + D-mannose-6-phosphate [cytosol] | several | - | PSEFU_RS03020 and PSEFU_RS10930 | -
rxn05226_c0: D-glucose transport via PEP:Pyr PTS | D-Glucose [extracellular space] + Phosphoenolpyruvate [cytosol] <-> Pyruvate [cytosol] + D-glucose-6-phosphate [cytosol] | several | - | PSEFU_RS10930 or (PSEFU_RS03020 and PSEFU_RS10930) | -
rxn02005_c0: trehalose transport via PEP:Pyr PTS | Phosphoenolpyruvate [cytosol] + TRHL [extracellular space] <-> Pyruvate [cytosol] + Trehalose 6-phosphate [cytosol] | several | - | PSEFU_RS03020 and PSEFU_RS10930 and PSEFU_RS10920 | -
rxn05161_c0: nonpolar-amino-acid-transporting ATPase | H2O [cytosol] + ATP [cytosol] + L-Leucine [extracellular space] -> ADP [cytosol] + Phosphate [cytosol] + H+ [cytosol] + L-Leucine [cytosol] | several | 3.6.3.22 | (PSEFU_RS03865 and PSEFU_RS16075) or PSEFU_RS03845 or (PSEFU_RS03855 and PSEFU_RS16065) or (PSEFU_RS03860 and PSEFU_RS16070) or (PSEFU_RS16060 and PSEFU_RS03850) or PSEFU_RS16055 | -
rxn05219_c0: nonpolar-amino-acid-transporting ATPase | H2O [cytosol] + ATP [cytosol] + L-Methionine [extracellular space] -> ADP [cytosol] + Phosphate [cytosol] + L-Methionine [cytosol] + H+ [cytosol] | several | 3.6.3.22 | PSEFU_RS21645 and PSEFU_RS12285 and PSEFU_RS21650 and PSEFU_RS11980 and PSEFU_RS12295 | -
rxn05164_c0: ATP phosphohydrolase (polar-amino-acid-importing) | H2O [cytosol] + ATP [cytosol] + L-Histidine [extracellular space] -> ADP [cytosol] + Phosphate [cytosol] + H+ [cytosol] + L-Histidine [cytosol] | several | 3.6.3.21 | (PSEFU_RS02855 and PSEFU_RS13145) or PSEFU_RS13150 | -
rxn05552_c0: ethanesulfonate transport via ABC system | H2O [cytosol] + ATP [cytosol] + ethanesulfonate [extracellular space] -> ADP [cytosol] + Phosphate [cytosol] + H+ [cytosol] + ethanesulfonate [cytosol] | several | - | PSEFU_RS08100 and PSEFU_RS12240 and PSEFU_RS20665 and PSEFU_RS20660 and PSEFU_RS20675 and PSEFU_RS12245 | -
rxn05172_c0: ATP phosphohydrolase (taurine-importing) | H2O [cytosol] + ATP [cytosol] + Taurine [extracellular space] -> ADP [cytosol] + Phosphate [cytosol] + H+ [cytosol] + Taurine [cytosol] | several | 3.6.3.36, 3.A.1.17.- | (PSEFU_RS08100 and PSEFU_RS12240 and PSEFU_RS20665 and PSEFU_RS20660 and PSEFU_RS20675 and PSEFU_RS12245) or (PSEFU_RS12260 and PSEFU_RS11955 and PSEFU_RS12250) or (PSEFU_RS11965 and PSEFU_RS01150) or (PSEFU_RS11970 and PSEFU_RS01145) or (PSEFU_RS01155 and PSEFU_RS11960) | -
rxn05175_c0: spermidine transport via ABC system | H2O [cytosol] + ATP [cytosol] + Spermidine [extracellular space] -> ADP [cytosol] + Phosphate [cytosol] + H+ [cytosol] + Spermidine [cytosol] | several | 3.6.3.31 | PSEFU_RS19705 and PSEFU_RS05050 and PSEFU_RS01845 and PSEFU_RS01855 and PSEFU_RS19710 and PSEFU_RS19700 and PSEFU_RS01850 and PSEFU_RS19715 | -
rxn05183_c0: D-methionine transport via ABC system | H2O [cytosol] + ATP [cytosol] + D-Methionine [extracellular space] -> ADP [cytosol] + Phosphate [cytosol] + H+ [cytosol] + D-Methionine [cytosol] | several | 7.4.2.j | PSEFU_RS21645 and PSEFU_RS12285 and PSEFU_RS21650 and PSEFU_RS11980 and PSEFU_RS12295 | -
rxn05163_c0: putrescine transport via ABC system | H2O [cytosol] + ATP [cytosol] + Putrescine [extracellular space] -> ADP [cytosol] + Phosphate [cytosol] + H+ [cytosol] + Putrescine [cytosol] | several | 3.6.3.31 | PSEFU_RS19705 and PSEFU_RS05050 and PSEFU_RS01845 and PSEFU_RS01855 and PSEFU_RS19710 and PSEFU_RS19700 and PSEFU_RS01850 and PSEFU_RS19715 | -
rxn05574_c0: D-glucuronate transport via proton symport, reversible | H+ [extracellular space] + Glucuronate [extracellular space] <-> H+ [cytosol] + Glucuronate [cytosol] | several | 2.A.1.14.- | PSEFU_RS18565 and PSEFU_RS10960 and PSEFU_RS05510 | -
rxn05173_c0: L-arabinose transport via ABC system | H2O [cytosol] + ATP [cytosol] + L-Arabinose [extracellular space] -> ADP [cytosol] + Phosphate [cytosol] + H+ [cytosol] + L-Arabinose [cytosol] | several | - | PSEFU_RS12505 or PSEFU_RS12500 | -
rxn05608_c0: ATP phosphohydrolase (disaccharide-importing) | H2O [cytosol] + ATP [cytosol] + Amylotriose [extracellular space] -> ADP [cytosol] + Phosphate [cytosol] + H+ [cytosol] + Amylotriose [cytosol] | several | 3.6.3.18 | PSEFU_RS10325 | -
rxn05673_c0: D-galacturonate transport via proton symport, reversible | H+ [extracellular space] + D-Galacturonate [extracellular space] <-> H+ [cytosol] + D-Galacturonate [cytosol] | several | 2.A.1.14.- | PSEFU_RS18565 and PSEFU_RS10960 and PSEFU_RS05510 | -
rxn05152_c0: ATP phosphohydrolase (polar-amino-acid-importing) | H2O [cytosol] + ATP [cytosol] + L-Aspartate [extracellular space] -> ADP [cytosol] + Phosphate [cytosol] + L-Aspartate [cytosol] + H+ [cytosol] | several | 3.6.3.21 | PSEFU_RS21945 and PSEFU_RS05370 and PSEFU_RS21955 and PSEFU_RS21950 and PSEFU_RS05375 and PSEFU_RS21960 and PSEFU_RS05365 | -
rxn05170_c0: Maltose-ABC transport | H2O [cytosol] + ATP [cytosol] + Maltose [extracellular space] -> ADP [cytosol] + Phosphate [cytosol] + H+ [cytosol] + Maltose [cytosol] | several | 3.6.3.18, 3.6.3.19, 3.A.1.1.- | PSEFU_RS10325 | -
rxn05484_c0: acetoacetate transport via proton symport | H+ [extracellular space] + Acetoacetate [extracellular space] <-> H+ [cytosol] + Acetoacetate [cytosol] | several | - | PSEFU_RS07435 | -
rxn05683_c0: Butyrate transport via proton symport, reversible | H+ [extracellular space] + Butyrate [extracellular space] <-> H+ [cytosol] + Butyrate [cytosol] | several | - | PSEFU_RS07435 | -
rxn05146_c0: ATP phosphohydrolase (polar-amino-acid-importing) | H2O [cytosol] + ATP [cytosol] + L-Glutamate [extracellular space] -> ADP [cytosol] + Phosphate [cytosol] + L-Glutamate [cytosol] + H+ [cytosol] | several | 3.6.3.21 | PSEFU_RS21945 and PSEFU_RS05370 and PSEFU_RS21955 and PSEFU_RS21950 and PSEFU_RS05375 and PSEFU_RS21960 and PSEFU_RS05365 | -
rxn05594_c0: Isethionate transport via ABC system | H2O [cytosol] + ATP [cytosol] + Isethionate [extracellular space] -> ADP [cytosol] + Phosphate [cytosol] + H+ [cytosol] + Isethionate [cytosol] | several | - | PSEFU_RS08100 and PSEFU_RS12240 and PSEFU_RS20665 and PSEFU_RS20660 and PSEFU_RS20675 and PSEFU_RS12245 | -
rxn05512_c0: butanesulfonate transport via ABC system | H2O [cytosol] + ATP [cytosol] + butanesulfonate [extracellular space] -> ADP [cytosol] + Phosphate [cytosol] + H+ [cytosol] + butanesulfonate [cytosol] | several | - | PSEFU_RS08100 and PSEFU_RS12240 and PSEFU_RS20665 and PSEFU_RS20660 and PSEFU_RS20675 and PSEFU_RS12245 | -
rxn05181_c0: Glycine betaine transport via ABC system | H2O [cytosol] + ATP [cytosol] + BET [extracellular space] -> ADP [cytosol] + Phosphate [cytosol] + H+ [cytosol] + BET [cytosol] | several | 3.A.1.12.- | PSEFU_RS21275 or (PSEFU_RS03520 and PSEFU_RS05585 and PSEFU_RS21270) or (PSEFU_RS00655 and PSEFU_RS00165 and PSEFU_RS21280 and PSEFU_RS21220 and PSEFU_RS03510 and PSEFU_RS05595) | -
rxn05565_c0: D-galactarte transport via proton symport, reversible | H+ [extracellular space] + D-Mucic acid [extracellular space] <-> H+ [cytosol] + D-Mucic acid [cytosol] | several | 2.A.3.1.- | PSEFU_RS17565 or (PSEFU_RS06235 and PSEFU_RS05025 and PSEFU_RS08995) | -
rxn05165_c0: nonpolar-amino-acid-transporting ATPase | H2O [cytosol] + ATP [cytosol] + L-Proline [extracellular space] -> ADP [cytosol] + Phosphate [cytosol] + H+ [cytosol] + L-Proline [cytosol] | several | 3.6.3.22 | (PSEFU_RS03520 and PSEFU_RS05585 and PSEFU_RS21270) or (PSEFU_RS00655 and PSEFU_RS00165 and PSEFU_RS21280 and PSEFU_RS21220 and PSEFU_RS03510 and PSEFU_RS05595) | -
rxn05154_c0: ATP phosphohydrolase (polar-amino-acid-importing) | H2O [cytosol] + ATP [cytosol] + L-Arginine [extracellular space] -> ADP [cytosol] + Phosphate [cytosol] + L-Arginine [cytosol] + H+ [cytosol] | several | 3.6.3.21, 3.A.1.3.- | PSEFU_RS02845 | -
rxn05160_c0: monosaccharide-transporting ATPase | H2O [cytosol] + ATP [cytosol] + D-Ribose [extracellular space] -> ADP [cytosol] + Phosphate [cytosol] + H+ [cytosol] + D-Ribose [cytosol] | several | 3.6.3.17 | PSEFU_RS08710 and PSEFU_RS08715 and PSEFU_RS08720 and PSEFU_RS08735 | -
rxn05192_c0: Crotono-betaine ABC transport | H2O [cytosol] + ATP [cytosol] + crotonobetaine [extracellular space] -> ADP [cytosol] + Phosphate [cytosol] + H+ [cytosol] + crotonobetaine [cytosol] | several | - | PSEFU_RS21275 | -
rxn05656_c0: sulfoacetate transport via ABC system | H2O [cytosol] + ATP [cytosol] + Sulfoacetate [extracellular space] -> ADP [cytosol] + Phosphate [cytosol] + H+ [cytosol] + Sulfoacetate [cytosol] | several | - | PSEFU_RS08100 and PSEFU_RS12240 and PSEFU_RS20665 and PSEFU_RS20660 and PSEFU_RS20675 and PSEFU_RS12245 | -
rxn10174_c0: maltohexaose transport via ABC system | H2O [cytosol] + ATP [cytosol] + Maltohexaose [extracellular space] -> ADP [cytosol] + Phosphate [cytosol] + H+ [cytosol] + Maltohexaose [cytosol] | several | - | PSEFU_RS10325 | -
rxn10132_c0: Cyanate transport via proton symport | H+ [extracellular space] + Cyanate [extracellular space] <-> H+ [cytosol] + Cyanate [cytosol] | several | - | PSEFU_RS07960 | -
rxn05179_c0: nonpolar-amino-acid-transporting ATPase | H2O [cytosol] + ATP [cytosol] + L-Isoleucine [extracellular space] -> ADP [cytosol] + Phosphate [cytosol] + H+ [cytosol] + L-Isoleucine [cytosol] | several | 3.6.3.22 | (PSEFU_RS16075 and PSEFU_RS03865) or PSEFU_RS03845 or (PSEFU_RS03855 and PSEFU_RS16065) or (PSEFU_RS03860 and PSEFU_RS16070) or (PSEFU_RS16060 and PSEFU_RS03850) | -
rxn05621_c0: methanesulfonate transport via ABC system | H2O [cytosol] + ATP [cytosol] + methanesulfonate [extracellular space] -> ADP [cytosol] + Phosphate [cytosol] + H+ [cytosol] + methanesulfonate [cytosol] | several | - | PSEFU_RS08100 and PSEFU_RS12240 and PSEFU_RS20665 and PSEFU_RS20660 and PSEFU_RS20675 and PSEFU_RS12245 | -
rxn05168_c0: nonpolar-amino-acid-transporting ATPase | H2O [cytosol] + ATP [cytosol] + L-Valine [extracellular space] -> ADP [cytosol] + Phosphate [cytosol] + H+ [cytosol] + L-Valine [cytosol] | several | 3.6.3.22 | (PSEFU_RS03865 and PSEFU_RS16075) or PSEFU_RS03845 or (PSEFU_RS03855 and PSEFU_RS16065) or (PSEFU_RS03860 and PSEFU_RS16070) or (PSEFU_RS16060 and PSEFU_RS03850) | -
rxn05177_c0: thiamine transport via ABC system | H2O [cytosol] + ATP [cytosol] + Thiamin [extracellular space] -> ADP [cytosol] + Phosphate [cytosol] + H+ [cytosol] + Thiamin [cytosol] | several | 7.6.2.p | PSEFU_RS08760 | -
rxn05618_c0: manganese transport in via proton symport | Mn2+ [extracellular space] + H+ [extracellular space] -> Mn2+ [cytosol] + H+ [cytosol] | several | 2.A.55.-.- | - | -

Genes: PSEFU_RS03020, PSEFU_RS10930, PSEFU_RS03030, PSEFU_RS03865, PSEFU_RS16075, PSEFU_RS03845, PSEFU_RS03855, PSEFU_RS16065, PSEFU_RS03860, PSEFU_RS16070, PSEFU_RS16060, PSEFU_RS03850, PSEFU_RS16055, PSEFU_RS10325, PSEFU_RS21645, PSEFU_RS12285, PSEFU_RS21650, PSEFU_RS11980, PSEFU_RS12295, PSEFU_RS02855, PSEFU_RS13145, PSEFU_RS13150, PSEFU_RS08100, PSEFU_RS12240, PSEFU_RS20665, PSEFU_RS20660, PSEFU_RS20675, PSEFU_RS12245, PSEFU_RS12260, PSEFU_RS11955, PSEFU_RS12250, PSEFU_RS11965, PSEFU_RS01150, PSEFU_RS11970, PSEFU_RS01145, PSEFU_RS01155, PSEFU_RS11960, PSEFU_RS19705, PSEFU_RS05050, PSEFU_RS01845, PSEFU_RS01855, PSEFU_RS19710, PSEFU_RS19700, PSEFU_RS01850, PSEFU_RS19715, PSEFU_RS18565, PSEFU_RS10960, PSEFU_RS05510, PSEFU_RS12505, PSEFU_RS12500, PSEFU_RS21945, PSEFU_RS05370, PSEFU_RS21955, PSEFU_RS21950, PSEFU_RS05375, PSEFU_RS21960, PSEFU_RS05365, PSEFU_RS07435, PSEFU_RS21275, PSEFU_RS03520, PSEFU_RS05585, PSEFU_RS21270, PSEFU_RS00655, PSEFU_RS00165, PSEFU_RS21280, PSEFU_RS21220, PSEFU_RS03510, PSEFU_RS05595, PSEFU_RS17565, PSEFU_RS06235, PSEFU_RS05025, PSEFU_RS08995, PSEFU_RS02845, PSEFU_RS10920, PSEFU_RS08710, PSEFU_RS08715, PSEFU_RS08720, PSEFU_RS08735, PSEFU_RS07960, PSEFU_RS08760